One subsystem of iCN718 strain model 470.1866, a genome-scale metabolic model of Acinetobacter baumannii strain 470.1866: 7 reactions and 13 genes.

1. Glutamine synthetase, EC 6.3.1.2
   ATP C10H12N5O13P3 + L-Glutamate + Ammonium -> ADP C10H12N5O10P2 + L-Glutamine + H+ + Phosphate  (cytosol)
   Genes: ABAYE1126 or ABAYE1425

2. Carbamoyl-phosphate synthase (glutamine-hydrolysing), EC 6.3.5.5
   2 ATP C10H12N5O13P3 + L-Glutamine + H2O + Bicarbonate -> 2 ADP C10H12N5O10P2 + Carbamoyl phosphate + L-Glutamate + 2 H+ + Phosphate  (cytosol)
   Genes: carB and ABAYE0801

3. Glutamyl-tRNA synthetase, EC 6.1.1, 6.1.1.17, 6.1.1.24
   ATP C10H12N5O13P3 + L-Glutamate + TRNA (Glu) -> AMP C10H12N5O7P + L-Glutamyl-tRNA(Glu) + Diphosphate  (cytosol)
   Genes: ABAYE0277

4. Glutamyl-tRNA(Gln) amidotransferase, EC 6.3.5.7
   ATP C10H12N5O13P3 + L-Glutamine + L-Glutamyl-tRNA(Gln) + H2O <-> ADP C10H12N5O10P2 + L-Glutaminyl-tRNA(Gln) + L-Glutamate + H+ + Phosphate  (cytosol)
   Genes: gatB and ABAYE0698 and ABAYE0699

5. Glutaminyl-tRNA synthetase, EC 6.1.1.18
   ATP C10H12N5O13P3 + L-Glutamine + TRNA(Gln) -> AMP C10H12N5O7P + L-Glutaminyl-tRNA(Gln) + Diphosphate  (cytosol)
   Genes: ABAYE1455

6. Glutaminase, EC 1.4.1.13, 1.4.7.1, 3.5.1.2
   L-Glutamine + H2O -> L-Glutamate + Ammonium  (cytosol)
   Genes: ABAYE2832 or ABAYE2188

7. Glutamate synthase  NADH2, EC 1.4.1.14
   2-Oxoglutarate + L-Glutamine + H+ + NADH -> 2 L-Glutamate + NAD+  (cytosol)
   Genes: ABAYE0298 and ABAYE0299

Genes: ABAYE1126, ABAYE1425, carB, ABAYE0801, ABAYE0277, ABAYE1455, ABAYE2832, ABAYE2188, gatB, ABAYE0698, ABAYE0699, ABAYE0298, ABAYE0299

Subsystem: Glutamate metabolism